Pathway: Citrate cycle (TCA cycle) - Marinobacter sp. CP1
KEGG pathway mari00020
Organism: Marinobacter sp. CP1 (Prokaryotes > Bacteria > other Gammaproteobacteria > Marinobacter)
Derived from the reference map by orthology, which does not show that the pathway is active here.
Only part of this genome's gene assignments is listed here.
Class: Metabolism > Carbohydrate metabolism

The citrate cycle (TCA cycle, Krebs cycle) is an important aerobic pathway for the final steps of the oxidation of carbohydrates and fatty acids. The cycle starts with acetyl-CoA, the activated form of acetate, derived from glycolysis and pyruvate oxidation for carbohydrates and from beta oxidation of fatty acids. The two-carbon acetyl group in acetyl-CoA is transferred to the four-carbon compound of oxaloacetate to form the six-carbon compound of citrate. In a series of reactions two carbons in citrate are oxidized to CO2 and the reaction pathway supplies NADH for use in the oxidative phosphorylation and other metabolic processes. The pathway also supplies important precursor metabolites including 2-oxoglutarate. At the end of the cycle the remaining four-carbon part is transformed back to oxaloacetate. According to the genome sequence data, many organisms seem to lack genes for the full cycle, but contain genes for specific segments.

Citrate cycle, second carbon oxidation, 2-oxoglutarate => oxaloacetate (module M00011, complete in this genome)
Step 1: 2-Oxoglutarate + Enzyme N6-(lipoyl)lysine => [Dihydrolipoyllysine-residue succinyltransferase] S-succinyldihydrolipoyllysine. 2-Oxoglutarate + Thiamin diphosphate <=> 3-Carboxy-1-hydroxypropyl-ThPP + CO2 (R00621, EC 1.2.4.2). Catalysed by 2-oxoglutarate dehydrogenase E1 component: ACP86_18615. Then: 3-Carboxy-1-hydroxypropyl-ThPP + Enzyme N6-(lipoyl)lysine <=> [Dihydrolipoyllysine-residue succinyltransferase] S-succinyldihydrolipoyllysine + Thiamin diphosphate (R03316, EC 1.2.4.2). Catalysed by 2-oxoglutarate dehydrogenase E1 component: ACP86_18615. Alternatively: 2-Oxoglutarate + Enzyme N6-(lipoyl)lysine <=> [Dihydrolipoyllysine-residue succinyltransferase] S-succinyldihydrolipoyllysine + CO2 (R01700, EC 1.2.4.2). Catalysed by 2-oxoglutarate dehydrogenase E1 component: ACP86_18615.
Step 2: [Dihydrolipoyllysine-residue succinyltransferase] S-succinyldihydrolipoyllysine <=> Succinyl-CoA + Enzyme N6-(dihydrolipoyl)lysine. Succinyl-CoA + Enzyme N6-(dihydrolipoyl)lysine <=> CoA + [Dihydrolipoyllysine-residue succinyltransferase] S-succinyldihydrolipoyllysine (R02570, EC 2.3.1.61). Catalysed by 2-oxoglutarate dehydrogenase E2 component (dihydrolipoamide succinyltransferase): ACP86_18620.
Step 3: Enzyme N6-(dihydrolipoyl)lysine <=> Enzyme N6-(lipoyl)lysine. Enzyme N6-(dihydrolipoyl)lysine + NAD+ <=> Enzyme N6-(lipoyl)lysine + NADH + H+ (R07618, EC 1.8.1.4). Catalysed by dihydrolipoyl dehydrogenase: ACP86_06810, ACP86_18625.
Step 4: Succinyl-CoA <=> Succinate. ATP + Succinate + CoA <=> ADP + Orthophosphate + Succinyl-CoA (R00405, EC 6.2.1.5). Catalysed by succinyl-CoA synthetase alpha subunit: ACP86_18635; succinyl-CoA synthetase beta subunit: sucC (ACP86_18630).
Step 5: Succinate <=> Fumarate. Quinone + Succinate <=> Hydroquinone + Fumarate (R02164, EC 1.3.5.1). Catalysed by succinate dehydrogenase flavoprotein subunit: sdhA (ACP86_18605); succinate dehydrogenase iron-sulfur subunit: sdhB (ACP86_18610).
Step 6: Fumarate <=> (S)-Malate. (S)-Malate <=> Fumarate + H2O (R01082, EC 4.2.1.2). Catalysed by fumarate hydratase, class I: ACP86_16570; fumarate hydratase, class II: aspA (ACP86_06250).
Step 7: (S)-Malate => Oxaloacetate. (S)-Malate + Quinone <=> Oxaloacetate + Hydroquinone (R00361, EC 1.1.5.4). Catalysed by malate dehydrogenase (quinone): ACP86_06195, ACP86_20810.

Citrate cycle, first carbon oxidation, oxaloacetate => 2-oxoglutarate (module M00010, complete in this genome)
Step 1: Oxaloacetate + Acetyl-CoA <=> Citrate. Citrate + CoA <=> Acetyl-CoA + H2O + Oxaloacetate (R00351, EC 2.3.3.1, 2.3.3.5). Catalysed by citrate synthase: gltA (ACP86_18590); 2-methylcitrate synthase: ACP86_00160.
Step 2: Citrate <=> Isocitrate. Citrate <=> cis-Aconitate + H2O (R01325, EC 4.2.1.3). Catalysed by aconitate hydratase: ACP86_07690; aconitate hydratase 2 / 2-methylisocitrate dehydratase: ACP86_01175. Then: Isocitrate <=> cis-Aconitate + H2O (R01900, EC 4.2.1.3). Catalysed by aconitate hydratase: ACP86_07690; aconitate hydratase 2 / 2-methylisocitrate dehydratase: ACP86_01175. Alternatively: Citrate <=> Isocitrate (R01324, EC 4.2.1.3). Catalysed by aconitate hydratase: ACP86_07690; aconitate hydratase 2 / 2-methylisocitrate dehydratase: ACP86_01175.
Step 3: Isocitrate => 2-Oxoglutarate. Isocitrate + NADP+ <=> Oxalosuccinate + NADPH + H+ (R01899, EC 1.1.1.42). Catalysed by isocitrate dehydrogenase: ACP86_09730, ACP86_20815. Then: Oxalosuccinate <=> 2-Oxoglutarate + CO2 (R00268, EC 1.1.1.42). Catalysed by isocitrate dehydrogenase: ACP86_09730, ACP86_20815. Alternatively: Isocitrate + NADP+ <=> 2-Oxoglutarate + CO2 + NADPH + H+ (R00267, EC 1.1.1.42). Catalysed by isocitrate dehydrogenase: ACP86_09730, ACP86_20815.

Pyruvate oxidation, pyruvate => acetyl-CoA (module M00307, complete in this genome)
Step 1: Pyruvate + Thiamin diphosphate => 2-(alpha-Hydroxyethyl)thiamine diphosphate. Pyruvate + Thiamin diphosphate <=> 2-(alpha-Hydroxyethyl)thiamine diphosphate + CO2 (R00014, EC 1.2.4.1). Catalysed by pyruvate dehydrogenase E1 component: aceE (ACP86_05730).
Step 2: 2-(alpha-Hydroxyethyl)thiamine diphosphate + Enzyme N6-(lipoyl)lysine <=> [Dihydrolipoyllysine-residue acetyltransferase] S-acetyldihydrolipoyllysine + Thiamin diphosphate (R03270, EC 1.2.4.1). Catalysed by pyruvate dehydrogenase E1 component: aceE.
Step 3: [Dihydrolipoyllysine-residue acetyltransferase] S-acetyldihydrolipoyllysine <=> Acetyl-CoA + Enzyme N6-(dihydrolipoyl)lysine. Acetyl-CoA + Enzyme N6-(dihydrolipoyl)lysine <=> CoA + [Dihydrolipoyllysine-residue acetyltransferase] S-acetyldihydrolipoyllysine (R02569, EC 2.3.1.12). Catalysed by pyruvate dehydrogenase E2 component (dihydrolipoyllysine-residue acetyltransferase): ACP86_05725.
- Alternative to steps 1-3: Pyruvate => Acetyl-CoA. Pyruvate + CoA + NAD+ <=> Acetyl-CoA + CO2 + NADH + H+ (R00209, EC 1.2.1.104). Catalysed by pyruvate dehydrogenase E1 component: aceE; dihydrolipoyl dehydrogenase: ACP86_06810, ACP86_18625; pyruvate dehydrogenase E2 component (dihydrolipoyllysine-residue acetyltransferase): ACP86_05725. Alternatively: 2 Reduced ferredoxin + Acetyl-CoA + CO2 + 2 H+ <=> 2 Oxidized ferredoxin + Pyruvate + CoA (R01196, EC 1.2.7.1). Catalysed by pyruvate-ferredoxin/flavodoxin oxidoreductase: ACP86_07485. Alternatively: Pyruvate + CoA + Oxidized flavodoxin <=> Acetyl-CoA + CO2 + Reduced flavodoxin (R10866, EC 1.2.8.1). Catalysed by pyruvate-ferredoxin/flavodoxin oxidoreductase: ACP86_07485.
Step 4: Enzyme N6-(dihydrolipoyl)lysine <=> Enzyme N6-(lipoyl)lysine. Reaction R07618 (ACP86_06810, ACP86_18625), as in step 3 of module M00011.

Further reactions
- Oxaloacetate => Phosphoenolpyruvate. ATP + Oxaloacetate <=> ADP + Phosphoenolpyruvate + CO2 (R00341, EC 4.1.1.49). Catalysed by phosphoenolpyruvate carboxykinase (ATP): ACP86_08030.
- Pyruvate => Oxaloacetate. ATP + Pyruvate + HCO3- <=> ADP + Orthophosphate + Oxaloacetate (R00344, EC 6.4.1.1). Catalysed by pyruvate carboxylase subunit A: ACP86_10415; pyruvate carboxylase subunit B: ACP86_10420.

Modules complete in this genome
- Citrate cycle, first carbon oxidation, oxaloacetate => 2-oxoglutarate (M00010)
- Citrate cycle, second carbon oxidation, 2-oxoglutarate => oxaloacetate (M00011)
- Pyruvate oxidation, pyruvate => acetyl-CoA (M00307)
- Methylcitrate cycle (M00982)
